AGORA2 Leuconostoc lactis KACC 91922: Ubiquinone and other terpenoid-quinone biosynthesis
Organism: Leuconostoc lactis KACC 91922
15 reactions and 7 genes.
Reactions are grouped by the subsystem they have in other AGORA2 strains.

- chorismate <=> Isochorismate in the cytoplasm. isochorismate synthase (EC 5.4.99.6), encoded by g.241841.CDS.1525 or g.241841.CDS.1525 or g.241841.CDS.1525. MetaNetX MNXR3070.
- 2-Oxoglutarate + H+ + Isochorismate <=> 2-Succinyl-6-hydroxy-2,4-cyclohexadiene-1-carboxylate + CO2 + Pyruvate in the cytoplasm. 2 succinyl 6 hydroxy 2 4 cyclohexadiene 1 carboxylate synthase (EC 4.2.99.20, 2.2.1.9), no gene assigned. MetaNetX MNXR27537.
- 2-Succinyl-6-hydroxy-2,4-cyclohexadiene-1-carboxylate => H2O + o-Succinylbenzoate in the cytoplasm. O-succinylbenzoate-CoA synthase (EC 4.2.1.-), encoded by g.241841.CDS.1365. MetaNetX MNXR4945.
- ATP + CoA + o-Succinylbenzoate => AMP + Diphosphate + O-Succinylbenzoyl-CoA in the cytoplasm. o-succinylbenzoate-CoA ligase (EC 6.2.1.26), encoded by g.241841.CDS.1368. MetaNetX MNXR4944.
- H+ + O-Succinylbenzoyl-CoA => 1,4-Dihydroxy-2-naphthoyl-CoA + H2O in the cytoplasm. 1,4-dihydroxy-2-naphthoyl-CoA synthase, encoded by g.241841.CDS.1555.
- 1,4-Dihydroxy-2-naphthoyl-CoA + H2O => CoA + 1,4-Dihydroxy-2-naphthoate + H+ in the cytoplasm. 1,4-dihydroxy-2-naphthoyl-CoA hydrolase, no gene assigned.
- 1,4-Dihydroxy-2-naphthoate + all-trans-Octaprenyl diphosphate => 2-Demethylmenaquinone 8 + CO2 + H+ + Diphosphate in the cytoplasm. 1,4-dihydroxy-2-naphthoate octaprenyltransferase, no gene assigned.
- 2-Demethylmenaquinone 8 + S-Adenosyl-L-methionine <=> S-Adenosyl-L-homocysteine + H+ + Menaquinone 8 in the cytoplasm. S-adenosylmethione:2-demthylmenaquinone methyltransferase (menaquinone 8), encoded by g.241841.CDS.1340. MetaNetX MNXR68360.
- S-Adenosyl-L-homocysteine + Menaquinol 7 + NADP+ => 2-Demethylmenaquinone 7 + S-Adenosyl-L-methionine + NADPH in the cytoplasm. S-adenosylmethione,2-demthylmenaquinone methyltransferase (menaquinone 7), no gene assigned. MetaNetX MNXR93929.
- 2-Demethylmenaquinone 7 + CO2 + NADH + Diphosphate => 1,4-Dihydroxy-2-naphthoate + all-trans-Heptaprenyl diphosphate + NAD+ in the cytoplasm. 1,4-dihydroxy-2-naphthoate polyprenyltransferase (EC 2.5.1.74), no gene assigned. MetaNetX MNXR79883.
- 1,4-Dihydroxy-2-naphthoate + H+ + all-trans-Octaprenyl diphosphate => 2-Demethylmenaquinol 8 + CO2 + Diphosphate in the cytoplasm. 1,4-dihydroxy-2-naphthoate octaprenyltransferase (EC 2.5.1.74), no gene assigned. MetaNetX MNXR55224.
- S-Adenosyl-L-methionine + Demethylphylloquinone <=> S-Adenosyl-L-homocysteine + H+ + phylloquinone in the cytoplasm. 2-heptaprenyl-1,4-naphthoquinone methyltransferase (EC 2.1.1.163) (EC 2.1.1.-), encoded by g.241841.CDS.1340. MetaNetX MNXR74897.
- O-Succinylbenzoyl-CoA => CoA + 1,4-Dihydroxy-2-naphthoate in the cytoplasm. naphthoate synthase (EC 4.1.3.36), encoded by g.241841.CDS.1555. MetaNetX MNXR3857.
- 2-Oxoglutarate + H+ + Isochorismate => 2-Succinyl-5-enolpyruvyl-6-hydroxy-3-cyclohexene-1-carboxylate + CO2 in the cytoplasm. 2-succinyl-5-enolpyruvyl-6-hydroxy-3-cyclohexene-1-carboxylic-acid synthase (EC 2.2.1.9), encoded by g.241841.CDS.1457. MetaNetX MNXR57284.
- 2-Succinyl-5-enolpyruvyl-6-hydroxy-3-cyclohexene-1-carboxylate => 2-Succinyl-6-hydroxy-2,4-cyclohexadiene-1-carboxylate + Pyruvate in the cytoplasm. 2-succinyl-6-hydroxy-2,4-cyclohexadiene-1-carboxylate synthase (EC 4.2.99.20), encoded by g.241841.CDS.1390. MetaNetX MNXR57288.